Inositol phosphate metabolism in Saccharomyces cerevisiae S288C
Subsystem of Model Exported from COBRA Toolbox (hongzhonglu/yeast_GEM_multi_omics_analysis), a genome-scale metabolic model of Saccharomyces cerevisiae S288C. It holds 84 reactions and 12 genes.

reaction | equation | compartment | EC | gene rule | PMID
r_0073: 4PP-IP5 depyrophosphorylation to IP6 | 4-diphospho-1D-myo-inositol pentakisphosphate + H2O → H+ + myo-inositol hexakisphosphate + phosphate | cytoplasm | - | VIP1 [YLR410W] or DDP1 [YOR163W] | -
r_0088: 5PP-IP5 pyrophosphorylation to 4,5-PP2-IP4 | 5-diphospho-1D-myo-inositol pentakisphosphate + 2 H+ + phosphate ⇌ 4,5-bis(diphospho)-1D-myo-inositol tetrakisphosphate + H2O | cytoplasm | - | VIP1 [YLR410W] | -
r_0089: 5PP-IP5 pyrophosphorylation to 5,6-PP2-IP4 | 5-diphospho-1D-myo-inositol pentakisphosphate + 2 H+ + phosphate ⇌ 5,6-bis(diphospho)-1D-myo-inositol tetrakisphosphate + H2O | cytoplasm | - | VIP1 [YLR410W] | -
r_0092: 6PP-IP5 depyrophosphorylation to IP6 | 6-diphospho-1D-myo-inositol pentakisphosphate + H2O → H+ + myo-inositol hexakisphosphate + phosphate | cytoplasm | - | VIP1 [YLR410W] or DDP1 [YOR163W] | -
r_0758: myo-inositol-1-phosphate synthase | D-glucose 6-phosphate → 1D-myo-inositol 1-phosphate | cytoplasm | - | INO1 [YJL153C] | -
r_0757: myo-inositol 1-phosphatase | 1D-myo-inositol 1-phosphate + H2O → myo-inositol + phosphate | cytoplasm | - | INM2 [YDR287W] or INM1 [YHR046C] | -
r_2455: PI synthase (1-16:1, 2-16:1), ER membrane | CDP-diacylglycerol (1-16:1, 2-16:1) + myo-inositol → 2 H+ + CMP + 1-phosphatidyl-1D-myo-inositol (1-16:1, 2-16:1) | cytoplasm | - | PIS1 [YPR113W] | -
r_2459: PI synthase (1-16:1, 2-18:1), ER membrane | CDP-diacylglycerol (1-16:1, 2-18:1) + myo-inositol → 2 H+ + CMP + 1-phosphatidyl-1D-myo-inositol (1-16:1, 2-18:1) | cytoplasm | - | PIS1 [YPR113W] | -
r_2820: phosphatidylinositol 4-kinase (1-16:0, 2-16:1), cell envelope | H+ + ATP + 1-phosphatidyl-1D-myo-inositol (1-16:0, 2-16:1) → ADP + 1-phosphatidyl-1D-myo-inositol 4-phosphate (1-16:0, 2-16:1) | cytoplasm | - | LSB6 [YJL100W] or STT4 [YLR305C] | -
r_2868: PI 4-P 5-kinase (1-16:0, 2-16:1), cell envelope | H+ + ATP + 1-phosphatidyl-1D-myo-inositol 4-phosphate (1-16:0, 2-16:1) → ADP + 1-phosphatidyl-1D-myo-inositol 4,5-bisphosphate (1-16:0, 2-16:1) | cytoplasm | - | MSS4 [YDR208W] | -
r_2821: phosphatidylinositol 4-kinase (1-16:1, 2-16:1), cell envelope | H+ + ATP + 1-phosphatidyl-1D-myo-inositol (1-16:1, 2-16:1) → ADP + 1-phosphatidyl-1D-myo-inositol 4-phosphate (1-16:1, 2-16:1) | cytoplasm | - | LSB6 [YJL100W] or STT4 [YLR305C] | -
r_2869: PI 4-P 5-kinase (1-16:1, 2-16:1), cell envelope | H+ + ATP + 1-phosphatidyl-1D-myo-inositol 4-phosphate (1-16:1, 2-16:1) → ADP + 1-phosphatidyl-1D-myo-inositol 4,5-bisphosphate (1-16:1, 2-16:1) | cytoplasm | - | MSS4 [YDR208W] | -
r_2822: phosphatidylinositol 4-kinase (1-18:0, 2-16:1), cell envelope | H+ + ATP + 1-phosphatidyl-1D-myo-inositol (1-18:0, 2-16:1) → ADP + 1-phosphatidyl-1D-myo-inositol 4-phosphate (1-18:0, 2-16:1) | cytoplasm | - | LSB6 [YJL100W] or STT4 [YLR305C] | -
r_2870: PI 4-P 5-kinase (1-18:0, 2-16:1), cell envelope | H+ + ATP + 1-phosphatidyl-1D-myo-inositol 4-phosphate (1-18:0, 2-16:1) → ADP + 1-phosphatidyl-1D-myo-inositol 4,5-bisphosphate (1-18:0, 2-16:1) | cytoplasm | - | MSS4 [YDR208W] | -
r_2823: phosphatidylinositol 4-kinase (1-18:1, 2-16:1), cell envelope | H+ + ATP + 1-phosphatidyl-1D-myo-inositol (1-18:1, 2-16:1) → ADP + 1-phosphatidyl-1D-myo-inositol 4-phosphate (1-18:1, 2-16:1) | cytoplasm | - | LSB6 [YJL100W] or STT4 [YLR305C] | -
r_2871: PI 4-P 5-kinase (1-18:1, 2-16:1), cell envelope | H+ + ATP + 1-phosphatidyl-1D-myo-inositol 4-phosphate (1-18:1, 2-16:1) → ADP + 1-phosphatidyl-1D-myo-inositol 4,5-bisphosphate (1-18:1, 2-16:1) | cytoplasm | - | MSS4 [YDR208W] | -
r_2824: phosphatidylinositol 4-kinase (1-16:0, 2-18:1), cell envelope | H+ + ATP + 1-phosphatidyl-1D-myo-inositol (1-16:0, 2-18:1) → ADP + 1-phosphatidyl-1D-myo-inositol 4-phosphate (1-16:0, 2-18:1) | cytoplasm | - | LSB6 [YJL100W] or STT4 [YLR305C] | -
r_2872: PI 4-P 5-kinase (1-16:0, 2-18:1), cell envelope | H+ + ATP + 1-phosphatidyl-1D-myo-inositol 4-phosphate (1-16:0, 2-18:1) → ADP + 1-phosphatidyl-1D-myo-inositol 4,5-bisphosphate (1-16:0, 2-18:1) | cytoplasm | - | MSS4 [YDR208W] | -
r_2825: phosphatidylinositol 4-kinase (1-16:1, 2-18:1), cell envelope | H+ + ATP + 1-phosphatidyl-1D-myo-inositol (1-16:1, 2-18:1) → ADP + 1-phosphatidyl-1D-myo-inositol 4-phosphate (1-16:1, 2-18:1) | cytoplasm | - | LSB6 [YJL100W] or STT4 [YLR305C] | -
r_2873: PI 4-P 5-kinase (1-16:1, 2-18:1), cell envelope | H+ + ATP + 1-phosphatidyl-1D-myo-inositol 4-phosphate (1-16:1, 2-18:1) → ADP + 1-phosphatidyl-1D-myo-inositol 4,5-bisphosphate (1-16:1, 2-18:1) | cytoplasm | - | MSS4 [YDR208W] | -
r_2826: phosphatidylinositol 4-kinase (1-18:0, 2-18:1), cell envelope | H+ + ATP + 1-phosphatidyl-1D-myo-inositol (1-18:0, 2-18:1) → ADP + 1-phosphatidyl-1D-myo-inositol 4-phosphate (1-18:0, 2-18:1) | cytoplasm | - | LSB6 [YJL100W] or STT4 [YLR305C] | -
r_2874: PI 4-P 5-kinase (1-18:0, 2-18:1), cell envelope | H+ + ATP + 1-phosphatidyl-1D-myo-inositol 4-phosphate (1-18:0, 2-18:1) → ADP + 1-phosphatidyl-1D-myo-inositol 4,5-bisphosphate (1-18:0, 2-18:1) | cytoplasm | - | MSS4 [YDR208W] | -
r_2827: phosphatidylinositol 4-kinase (1-18:1, 2-18:1), cell envelope | H+ + ATP + 1-phosphatidyl-1D-myo-inositol (1-18:1, 2-18:1) → ADP + 1-phosphatidyl-1D-myo-inositol 4-phosphate (1-18:1, 2-18:1) | cytoplasm | - | LSB6 [YJL100W] or STT4 [YLR305C] | -
r_2875: PI 4-P 5-kinase (1-18:1, 2-18:1), cell envelope | H+ + ATP + 1-phosphatidyl-1D-myo-inositol 4-phosphate (1-18:1, 2-18:1) → ADP + 1-phosphatidyl-1D-myo-inositol 4,5-bisphosphate (1-18:1, 2-18:1) | cytoplasm | - | MSS4 [YDR208W] | -
r_2860: PI 4-P 5-kinase (1-16:0, 2-16:1), nucleus | ATP + H+ + 1-phosphatidyl-1D-myo-inositol 4-phosphate (1-16:0, 2-16:1) → ADP + 1-phosphatidyl-1D-myo-inositol 4,5-bisphosphate (1-16:0, 2-16:1) | cytoplasm | - | MSS4 [YDR208W] | -
r_3090: PI 4,5-P2 phospholipase C (1-16:0, 2-16:1), nucleus | H2O + 1-phosphatidyl-1D-myo-inositol 4,5-bisphosphate (1-16:0, 2-16:1) → 1D-myo-inositol 1,4,5-trisphosphate + 6 H+ + diglyceride (1-16:0, 2-16:1) | cytoplasm | - | PLC1 [YPL268W] | -
r_0574: inositol-1,4,5-triphosphate 6-kinase, nucleus | 1D-myo-inositol 1,4,5-trisphosphate + ATP → 1D-myo-inositol 1,4,5,6-tetrakisphosphate + ADP + H+ | cytoplasm | - | ARG82 [YDR173C] | -
r_0573: inositol-1,4,5,6- tetrakisphosphate 3-kinase, nucleus | 1D-myo-inositol 1,4,5,6-tetrakisphosphate + ATP → ADP + H+ + myo-inositol 1,3,4,5,6-pentakisphosphate | cytoplasm | - | ARG82 [YDR173C] | -
r_0575: inositol-1,4,5-trisphosphate 3-kinase, nucleus | 1D-myo-inositol 1,4,5-trisphosphate + ATP → 1D-myo-inositol 1,3,4,5-tetrakisphosphate + ADP + H+ | cytoplasm | - | ARG82 [YDR173C] | -
r_0572: inositol-1,3,4,5-triphosphate 6-kinase, nucleus | 1D-myo-inositol 1,3,4,5-tetrakisphosphate + ATP → ADP + H+ + myo-inositol 1,3,4,5,6-pentakisphosphate | cytoplasm | - | ARG82 [YDR173C] | -
r_2861: PI 4-P 5-kinase (1-16:1, 2-16:1), nucleus | ATP + H+ + 1-phosphatidyl-1D-myo-inositol 4-phosphate (1-16:1, 2-16:1) → ADP + 1-phosphatidyl-1D-myo-inositol 4,5-bisphosphate (1-16:1, 2-16:1) | cytoplasm | - | MSS4 [YDR208W] | -
r_3091: PI 4,5-P2 phospholipase C (1-16:1, 2-16:1), nucleus | H2O + 1-phosphatidyl-1D-myo-inositol 4,5-bisphosphate (1-16:1, 2-16:1) → 1D-myo-inositol 1,4,5-trisphosphate + 6 H+ + diglyceride (1-16:1, 2-16:1) | cytoplasm | - | PLC1 [YPL268W] | -
r_2862: PI 4-P 5-kinase (1-18:0, 2-16:1), nucleus | ATP + H+ + 1-phosphatidyl-1D-myo-inositol 4-phosphate (1-18:0, 2-16:1) → ADP + 1-phosphatidyl-1D-myo-inositol 4,5-bisphosphate (1-18:0, 2-16:1) | cytoplasm | - | MSS4 [YDR208W] | -
r_3092: PI 4,5-P2 phospholipase C (1-18:0, 2-16:1), nucleus | H2O + 1-phosphatidyl-1D-myo-inositol 4,5-bisphosphate (1-18:0, 2-16:1) → 1D-myo-inositol 1,4,5-trisphosphate + 6 H+ + diglyceride (1-18:0, 2-16:1) | cytoplasm | - | PLC1 [YPL268W] | -
r_2863: PI 4-P 5-kinase (1-18:1, 2-16:1), nucleus | ATP + H+ + 1-phosphatidyl-1D-myo-inositol 4-phosphate (1-18:1, 2-16:1) → ADP + 1-phosphatidyl-1D-myo-inositol 4,5-bisphosphate (1-18:1, 2-16:1) | cytoplasm | - | MSS4 [YDR208W] | -
r_3093: PI 4,5-P2 phospholipase C (1-18:1, 2-16:1), nucleus | H2O + 1-phosphatidyl-1D-myo-inositol 4,5-bisphosphate (1-18:1, 2-16:1) → 1D-myo-inositol 1,4,5-trisphosphate + 6 H+ + diglyceride (1-18:1, 2-16:1) | cytoplasm | - | PLC1 [YPL268W] | -
r_2864: PI 4-P 5-kinase (1-16:0, 2-18:1), nucleus | ATP + H+ + 1-phosphatidyl-1D-myo-inositol 4-phosphate (1-16:0, 2-18:1) → ADP + 1-phosphatidyl-1D-myo-inositol 4,5-bisphosphate (1-16:0, 2-18:1) | cytoplasm | - | MSS4 [YDR208W] | -
r_3094: PI 4,5-P2 phospholipase C (1-16:0, 2-18:1), nucleus | H2O + 1-phosphatidyl-1D-myo-inositol 4,5-bisphosphate (1-16:0, 2-18:1) → 1D-myo-inositol 1,4,5-trisphosphate + 6 H+ + diglyceride (1-16:0, 2-18:1) | cytoplasm | - | PLC1 [YPL268W] | -
r_2865: PI 4-P 5-kinase (1-16:1, 2-18:1), nucleus | ATP + H+ + 1-phosphatidyl-1D-myo-inositol 4-phosphate (1-16:1, 2-18:1) → ADP + 1-phosphatidyl-1D-myo-inositol 4,5-bisphosphate (1-16:1, 2-18:1) | cytoplasm | - | MSS4 [YDR208W] | -
r_3095: PI 4,5-P2 phospholipase C (1-16:1, 2-18:1), nucleus | H2O + 1-phosphatidyl-1D-myo-inositol 4,5-bisphosphate (1-16:1, 2-18:1) → 1D-myo-inositol 1,4,5-trisphosphate + 6 H+ + diglyceride (1-16:1, 2-18:1) | cytoplasm | - | PLC1 [YPL268W] | -
r_2866: PI 4-P 5-kinase (1-18:0, 2-18:1), nucleus | ATP + H+ + 1-phosphatidyl-1D-myo-inositol 4-phosphate (1-18:0, 2-18:1) → ADP + 1-phosphatidyl-1D-myo-inositol 4,5-bisphosphate (1-18:0, 2-18:1) | cytoplasm | - | MSS4 [YDR208W] | -
r_3096: PI 4,5-P2 phospholipase C (1-18:0, 2-18:1), nucleus | H2O + 1-phosphatidyl-1D-myo-inositol 4,5-bisphosphate (1-18:0, 2-18:1) → 1D-myo-inositol 1,4,5-trisphosphate + 6 H+ + diglyceride (1-18:0, 2-18:1) | cytoplasm | - | PLC1 [YPL268W] | -
r_2867: PI 4-P 5-kinase (1-18:1, 2-18:1), nucleus | ATP + H+ + 1-phosphatidyl-1D-myo-inositol 4-phosphate (1-18:1, 2-18:1) → ADP + 1-phosphatidyl-1D-myo-inositol 4,5-bisphosphate (1-18:1, 2-18:1) | cytoplasm | - | MSS4 [YDR208W] | -
r_3097: PI 4,5-P2 phospholipase C (1-18:1, 2-18:1), nucleus | H2O + 1-phosphatidyl-1D-myo-inositol 4,5-bisphosphate (1-18:1, 2-18:1) → 1D-myo-inositol 1,4,5-trisphosphate + 6 H+ + diglyceride (1-18:1, 2-18:1) | cytoplasm | - | PLC1 [YPL268W] | -
r_3082: PI 4,5-P2 phospholipase C (1-16:0, 2-16:1), cytoplasm | H2O + 1-phosphatidyl-1D-myo-inositol 4,5-bisphosphate (1-16:0, 2-16:1) → 6 H+ + diglyceride (1-16:0, 2-16:1) + 1D-myo-inositol 1,4,5-trisphosphate | cytoplasm | - | PLC1 [YPL268W] | -
r_3083: PI 4,5-P2 phospholipase C (1-16:1, 2-16:1), cytoplasm | H2O + 1-phosphatidyl-1D-myo-inositol 4,5-bisphosphate (1-16:1, 2-16:1) → 6 H+ + 1D-myo-inositol 1,4,5-trisphosphate + diglyceride (1-16:1, 2-16:1) | cytoplasm | - | PLC1 [YPL268W] | -
r_3084: PI 4,5-P2 phospholipase C (1-18:0, 2-16:1), cytoplasm | H2O + 1-phosphatidyl-1D-myo-inositol 4,5-bisphosphate (1-18:0, 2-16:1) → 6 H+ + 1D-myo-inositol 1,4,5-trisphosphate + diglyceride (1-18:0, 2-16:1) | cytoplasm | - | PLC1 [YPL268W] | -
r_3085: PI 4,5-P2 phospholipase C (1-18:1, 2-16:1), cytoplasm | H2O + 1-phosphatidyl-1D-myo-inositol 4,5-bisphosphate (1-18:1, 2-16:1) → 6 H+ + 1D-myo-inositol 1,4,5-trisphosphate + diglyceride (1-18:1, 2-16:1) | cytoplasm | - | PLC1 [YPL268W] | -
r_3086: PI 4,5-P2 phospholipase C (1-16:0, 2-18:1), cytoplasm | H2O + 1-phosphatidyl-1D-myo-inositol 4,5-bisphosphate (1-16:0, 2-18:1) → 6 H+ + 1D-myo-inositol 1,4,5-trisphosphate + diglyceride (1-16:0, 2-18:1) | cytoplasm | - | PLC1 [YPL268W] | -
r_3087: PI 4,5-P2 phospholipase C (1-16:1, 2-18:1), cytoplasm | H2O + 1-phosphatidyl-1D-myo-inositol 4,5-bisphosphate (1-16:1, 2-18:1) → 6 H+ + 1D-myo-inositol 1,4,5-trisphosphate + diglyceride (1-16:1, 2-18:1) | cytoplasm | - | PLC1 [YPL268W] | -
r_3088: PI 4,5-P2 phospholipase C (1-18:0, 2-18:1), cytoplasm | H2O + 1-phosphatidyl-1D-myo-inositol 4,5-bisphosphate (1-18:0, 2-18:1) → 6 H+ + 1D-myo-inositol 1,4,5-trisphosphate + diglyceride (1-18:0, 2-18:1) | cytoplasm | - | PLC1 [YPL268W] | -
r_3089: PI 4,5-P2 phospholipase C (1-18:1, 2-18:1), cytoplasm | H2O + 1-phosphatidyl-1D-myo-inositol 4,5-bisphosphate (1-18:1, 2-18:1) → 6 H+ + 1D-myo-inositol 1,4,5-trisphosphate + diglyceride (1-18:1, 2-18:1) | cytoplasm | - | PLC1 [YPL268W] | -
r_3128: PI 3-P phosphatase (1-16:0, 2-16:1), ER membrane | H2O + 1-phosphatidyl-1D-myo-inositol 3-phosphate (1-16:0, 2-16:1) → 2 H+ + phosphate + 1-phosphatidyl-1D-myo-inositol (1-16:0, 2-16:1) | cytoplasm | - | SAC1 [YKL212W] | -
r_3129: PI 3-P phosphatase (1-16:1, 2-16:1), ER membrane | H2O + 1-phosphatidyl-1D-myo-inositol 3-phosphate (1-16:1, 2-16:1) → 2 H+ + phosphate + 1-phosphatidyl-1D-myo-inositol (1-16:1, 2-16:1) | cytoplasm | - | SAC1 [YKL212W] | -
r_3130: PI 3-P phosphatase (1-18:0, 2-16:1), ER membrane | H2O + 1-phosphatidyl-1D-myo-inositol 3-phosphate (1-18:0, 2-16:1) → 2 H+ + phosphate + 1-phosphatidyl-1D-myo-inositol (1-18:0, 2-16:1) | cytoplasm | - | SAC1 [YKL212W] | -
r_3131: PI 3-P phosphatase (1-18:1, 2-16:1), ER membrane | H2O + 1-phosphatidyl-1D-myo-inositol 3-phosphate (1-18:1, 2-16:1) → 2 H+ + phosphate + 1-phosphatidyl-1D-myo-inositol (1-18:1, 2-16:1) | cytoplasm | - | SAC1 [YKL212W] | -
r_3132: PI 3-P phosphatase (1-16:0, 2-18:1), ER membrane | H2O + 1-phosphatidyl-1D-myo-inositol 3-phosphate (1-16:0, 2-18:1) → 2 H+ + phosphate + 1-phosphatidyl-1D-myo-inositol (1-16:0, 2-18:1) | cytoplasm | - | SAC1 [YKL212W] | -
r_3133: PI 3-P phosphatase (1-16:1, 2-18:1), ER membrane | H2O + 1-phosphatidyl-1D-myo-inositol 3-phosphate (1-16:1, 2-18:1) → 2 H+ + phosphate + 1-phosphatidyl-1D-myo-inositol (1-16:1, 2-18:1) | cytoplasm | - | SAC1 [YKL212W] | -
r_3134: PI 3-P phosphatase (1-18:0, 2-18:1), ER membrane | H2O + 1-phosphatidyl-1D-myo-inositol 3-phosphate (1-18:0, 2-18:1) → 2 H+ + phosphate + 1-phosphatidyl-1D-myo-inositol (1-18:0, 2-18:1) | cytoplasm | - | SAC1 [YKL212W] | -
r_3135: PI 3-P phosphatase (1-18:1, 2-18:1), ER membrane | H2O + 1-phosphatidyl-1D-myo-inositol 3-phosphate (1-18:1, 2-18:1) → 2 H+ + phosphate + 1-phosphatidyl-1D-myo-inositol (1-18:1, 2-18:1) | cytoplasm | - | SAC1 [YKL212W] | -
r_3136: PI 3-P phosphatase (1-16:0, 2-16:1), Golgi membrane | H2O + 1-phosphatidyl-1D-myo-inositol 3-phosphate (1-16:0, 2-16:1) → phosphate + 2 H+ + 1-phosphatidyl-1D-myo-inositol (1-16:0, 2-16:1) | cytoplasm | - | SAC1 [YKL212W] | -
r_3137: PI 3-P phosphatase (1-16:1, 2-16:1), Golgi membrane | H2O + 1-phosphatidyl-1D-myo-inositol 3-phosphate (1-16:1, 2-16:1) → phosphate + 2 H+ + 1-phosphatidyl-1D-myo-inositol (1-16:1, 2-16:1) | cytoplasm | - | SAC1 [YKL212W] | -
r_3138: PI 3-P phosphatase (1-18:0, 2-16:1), Golgi membrane | H2O + 1-phosphatidyl-1D-myo-inositol 3-phosphate (1-18:0, 2-16:1) → phosphate + 2 H+ + 1-phosphatidyl-1D-myo-inositol (1-18:0, 2-16:1) | cytoplasm | - | SAC1 [YKL212W] | -
r_3139: PI 3-P phosphatase (1-18:1, 2-16:1), Golgi membrane | H2O + 1-phosphatidyl-1D-myo-inositol 3-phosphate (1-18:1, 2-16:1) → phosphate + 2 H+ + 1-phosphatidyl-1D-myo-inositol (1-18:1, 2-16:1) | cytoplasm | - | SAC1 [YKL212W] | -
r_3140: PI 3-P phosphatase (1-16:0, 2-18:1), Golgi membrane | H2O + 1-phosphatidyl-1D-myo-inositol 3-phosphate (1-16:0, 2-18:1) → phosphate + 2 H+ + 1-phosphatidyl-1D-myo-inositol (1-16:0, 2-18:1) | cytoplasm | - | SAC1 [YKL212W] | -
r_3141: PI 3-P phosphatase (1-16:1, 2-18:1), Golgi membrane | H2O + 1-phosphatidyl-1D-myo-inositol 3-phosphate (1-16:1, 2-18:1) → phosphate + 2 H+ + 1-phosphatidyl-1D-myo-inositol (1-16:1, 2-18:1) | cytoplasm | - | SAC1 [YKL212W] | -
r_3142: PI 3-P phosphatase (1-18:0, 2-18:1), Golgi membrane | H2O + 1-phosphatidyl-1D-myo-inositol 3-phosphate (1-18:0, 2-18:1) → phosphate + 2 H+ + 1-phosphatidyl-1D-myo-inositol (1-18:0, 2-18:1) | cytoplasm | - | SAC1 [YKL212W] | -
r_3143: PI 3-P phosphatase (1-18:1, 2-18:1), Golgi membrane | H2O + 1-phosphatidyl-1D-myo-inositol 3-phosphate (1-18:1, 2-18:1) → phosphate + 2 H+ + 1-phosphatidyl-1D-myo-inositol (1-18:1, 2-18:1) | cytoplasm | - | SAC1 [YKL212W] | -
r_3160: PI 4-P phosphatase (1-16:0, 2-16:1), ER membrane | H2O + 1-phosphatidyl-1D-myo-inositol 4-phosphate (1-16:0, 2-16:1) → 2 H+ + phosphate + 1-phosphatidyl-1D-myo-inositol (1-16:0, 2-16:1) | cytoplasm | - | SAC1 [YKL212W] | -
r_3161: PI 4-P phosphatase (1-16:1, 2-16:1), ER membrane | H2O + 1-phosphatidyl-1D-myo-inositol 4-phosphate (1-16:1, 2-16:1) → 2 H+ + phosphate + 1-phosphatidyl-1D-myo-inositol (1-16:1, 2-16:1) | cytoplasm | - | SAC1 [YKL212W] | -
r_3162: PI 4-P phosphatase (1-18:0, 2-16:1), ER membrane | H2O + 1-phosphatidyl-1D-myo-inositol 4-phosphate (1-18:0, 2-16:1) → 2 H+ + phosphate + 1-phosphatidyl-1D-myo-inositol (1-18:0, 2-16:1) | cytoplasm | - | SAC1 [YKL212W] | -
r_3163: PI 4-P phosphatase (1-18:1, 2-16:1), ER membrane | H2O + 1-phosphatidyl-1D-myo-inositol 4-phosphate (1-18:1, 2-16:1) → 2 H+ + phosphate + 1-phosphatidyl-1D-myo-inositol (1-18:1, 2-16:1) | cytoplasm | - | SAC1 [YKL212W] | -
r_3164: PI 4-P phosphatase (1-16:0, 2-18:1), ER membrane | H2O + 1-phosphatidyl-1D-myo-inositol 4-phosphate (1-16:0, 2-18:1) → 2 H+ + phosphate + 1-phosphatidyl-1D-myo-inositol (1-16:0, 2-18:1) | cytoplasm | - | SAC1 [YKL212W] | -
r_3165: PI 4-P phosphatase (1-16:1, 2-18:1), ER membrane | H2O + 1-phosphatidyl-1D-myo-inositol 4-phosphate (1-16:1, 2-18:1) → 2 H+ + phosphate + 1-phosphatidyl-1D-myo-inositol (1-16:1, 2-18:1) | cytoplasm | - | SAC1 [YKL212W] | -
r_3166: PI 4-P phosphatase (1-18:0, 2-18:1), ER membrane | H2O + 1-phosphatidyl-1D-myo-inositol 4-phosphate (1-18:0, 2-18:1) → 2 H+ + phosphate + 1-phosphatidyl-1D-myo-inositol (1-18:0, 2-18:1) | cytoplasm | - | SAC1 [YKL212W] | -
r_3167: PI 4-P phosphatase (1-18:1, 2-18:1), ER membrane | H2O + 1-phosphatidyl-1D-myo-inositol 4-phosphate (1-18:1, 2-18:1) → 2 H+ + phosphate + 1-phosphatidyl-1D-myo-inositol (1-18:1, 2-18:1) | cytoplasm | - | SAC1 [YKL212W] | -
r_3168: PI 4-P phosphatase (1-16:0, 2-16:1), Golgi membrane | H2O + 1-phosphatidyl-1D-myo-inositol 4-phosphate (1-16:0, 2-16:1) → phosphate + 2 H+ + 1-phosphatidyl-1D-myo-inositol (1-16:0, 2-16:1) | cytoplasm | - | SAC1 [YKL212W] | -
r_3169: PI 4-P phosphatase (1-16:1, 2-16:1), Golgi membrane | H2O + 1-phosphatidyl-1D-myo-inositol 4-phosphate (1-16:1, 2-16:1) → phosphate + 2 H+ + 1-phosphatidyl-1D-myo-inositol (1-16:1, 2-16:1) | cytoplasm | - | SAC1 [YKL212W] | -
r_3170: PI 4-P phosphatase (1-18:0, 2-16:1), Golgi membrane | H2O + 1-phosphatidyl-1D-myo-inositol 4-phosphate (1-18:0, 2-16:1) → phosphate + 2 H+ + 1-phosphatidyl-1D-myo-inositol (1-18:0, 2-16:1) | cytoplasm | - | SAC1 [YKL212W] | -
r_3171: PI 4-P phosphatase (1-18:1, 2-16:1), Golgi membrane | H2O + 1-phosphatidyl-1D-myo-inositol 4-phosphate (1-18:1, 2-16:1) → phosphate + 2 H+ + 1-phosphatidyl-1D-myo-inositol (1-18:1, 2-16:1) | cytoplasm | - | SAC1 [YKL212W] | -
r_3172: PI 4-P phosphatase (1-16:0, 2-18:1), Golgi membrane | H2O + 1-phosphatidyl-1D-myo-inositol 4-phosphate (1-16:0, 2-18:1) → phosphate + 2 H+ + 1-phosphatidyl-1D-myo-inositol (1-16:0, 2-18:1) | cytoplasm | - | SAC1 [YKL212W] | -
r_3173: PI 4-P phosphatase (1-16:1, 2-18:1), Golgi membrane | H2O + 1-phosphatidyl-1D-myo-inositol 4-phosphate (1-16:1, 2-18:1) → phosphate + 2 H+ + 1-phosphatidyl-1D-myo-inositol (1-16:1, 2-18:1) | cytoplasm | - | SAC1 [YKL212W] | -
r_3174: PI 4-P phosphatase (1-18:0, 2-18:1), Golgi membrane | H2O + 1-phosphatidyl-1D-myo-inositol 4-phosphate (1-18:0, 2-18:1) → phosphate + 2 H+ + 1-phosphatidyl-1D-myo-inositol (1-18:0, 2-18:1) | cytoplasm | - | SAC1 [YKL212W] | -
r_3175: PI 4-P phosphatase (1-18:1, 2-18:1), Golgi membrane | H2O + 1-phosphatidyl-1D-myo-inositol 4-phosphate (1-18:1, 2-18:1) → phosphate + 2 H+ + 1-phosphatidyl-1D-myo-inositol (1-18:1, 2-18:1) | cytoplasm | - | SAC1 [YKL212W] | -